Fructose and mannose metabolism in an organism or community that the file does not name
Subsystem of Mergem of Model Exported from COBRA Toolbox translated to bigg (mergem v1.1.0) (felipeg210303/GEMcompare), a genome-scale metabolic model of an organism or community that the file does not name. It holds 4 reactions and 1 gene.
The model file names no subsystems; reactions are grouped by the subsystem or pathway that their identifiers have in BiGG, VMH, KEGG or MetaCyc, so a group may be only a fragment of its pathway.

1. L-rhamnose transport via proton symport
   H+ [extracellular space] + L-Rhamnose [extracellular space] => H+ [cytoplasm] + L-Rhamnose [cytoplasm]
   Genes: GAP

2. D Fructose 1 phosphate D glyceraldehyde 3 phosphate lyase, EC 4.1.2.13
   D-Fructose 1-phosphate <=> Dihydroxyacetone phosphate + D-Glyceraldehyde  (cytoplasm)

3. PTS system, mannitol-specific IIA component (EC 2.7.1.69)|PTS system, mannitol-specific IIB component (EC 2.7.1.69)|PTS system, ... <Preview truncated at 128 characters>
   D-Mannose + Protein N(pi)-phospho-L-histidine|Protein N-pros-phospho-L-histidine|Protein N-pros-phosphohistidine|Protein Npi-phospho-L-histi... <Preview truncated at 128 characters> => D-Mannose 6-phosphate + Protein histidine|Protein L-histidine|[Protein]-L-histidine  (cytoplasm)

4. Mannose-6-phosphate isomerase, EC 5.3.1.8
   D-Mannose 6-phosphate <=> D-Fructose 6-phosphate  (cytoplasm)